One subsystem of 29394.120 (emmamglass/ProbioticsAndWomensHealth), a genome-scale metabolic model of Dolosigranulum pigrum: 3 reactions and 1 gene.
The model file names no subsystems; reactions are grouped by the subsystem or pathway that their identifiers have in BiGG, VMH, KEGG or MetaCyc, so a group may be only a fragment of its pathway.
The model names genes by KEGG entries, such as dpm:FNV33_01410. These are probably homologs, not this organism's own genes.

- (+)-7-Isojasmonic acid CoA + Acetyl-CoA ⇌ 3-Oxo-OPC4-CoA + CoA in the cytosol. rxn07689 (EC 2.3.1.16), encoded by dpm:FNV33_01410.
- OPC6-CoA + Acetyl-CoA ⇌ 3-Oxo-OPC8-CoA + CoA in the cytosol. rxn07681 (EC 2.3.1.16), encoded by dpm:FNV33_01410.
- OPC4-CoA + Acetyl-CoA ⇌ 3-Oxo-OPC6-CoA + CoA in the cytosol. rxn07685 (EC 2.3.1.16), encoded by dpm:FNV33_01410.

Subsystem: alpha-Linolenic acid metabolism